Tryptophan metabolism in Nocardiopsis dassonvillei subsp. dassonvillei DSM 43111
Subsystem of KBase model GCF_000092985.1, a genome-scale metabolic model of Nocardiopsis dassonvillei subsp. dassonvillei DSM 43111. It holds 4 reactions and 4 genes.
The model file names no subsystems; reactions are grouped by the subsystem or pathway that their identifiers have in BiGG, VMH, KEGG or MetaCyc, so a group may be only a fragment of its pathway.

reaction | equation | compartment | EC | gene rule | PMID
rxn01930_c0: 3-Hydroxy-L-kynurenine hydrolase | H2O + 3-Hydroxy-L-kynurenine -> L-Alanine + H+ + 3-Hydroxyanthranilate | cytosol | 3.7.1.3 | NDAS_RS03930 | -
rxn02222_c0: Indole-3-acetamide amidohydrolase | H2O + Indole-3-acetamide -> NH3 + Indoleacetate | cytosol | 3.5.1.4 | NDAS_RS18180 | -
rxn00478_c0: L-tryptophan:oxygen 2,3-oxidoreductase (decyclizing) | O2 + L-Tryptophan -> N-Formylkynurenine | cytosol | 1.13.11.11, 1.13.11.52 | NDAS_RS03925 | -
rxn01437_c0: N-Formyl-L-kynurenine amidohydrolase | H2O + N-Formylkynurenine <-> Formate + H+ + L-Kynurenine | cytosol | 3.5.1.9 | NDAS_RS12600 | -

Genes: NDAS_RS03930, NDAS_RS12600, NDAS_RS18180, NDAS_RS03925